A KEGG organism pathway
Organism: Pandoraea pnomenusa DSM 16536 (Prokaryotes > Bacteria > Betaproteobacteria > Pandoraea)
Projected from a reference pathway through KEGG orthologs, so not all of it need apply to this organism.

Reaction sequence 1 (genes listed for only part of it)
Step 1: D-Glyceraldehyde 3-phosphate + Pyruvate <=> 1-Deoxy-D-xylulose 5-phosphate. Pyruvate + D-Glyceraldehyde 3-phosphate <=> 1-Deoxy-D-xylulose 5-phosphate + CO2 (R05636, EC 2.2.1.7). Catalysed by 1-deoxy-D-xylulose-5-phosphate synthase: LV28_05600, LV28_21755.
Step 2: 1-Deoxy-D-xylulose 5-phosphate => 2-C-Methyl-D-erythritol 4-phosphate. 2-C-Methyl-D-erythritol 4-phosphate + NADP+ <=> 1-Deoxy-D-xylulose 5-phosphate + NADPH + H+ (R05688, EC 1.1.1.267). Catalysed by 1-deoxy-D-xylulose-5-phosphate reductoisomerase: LV28_01005.
Step 3: 2-C-Methyl-D-erythritol 4-phosphate => 4-(Cytidine 5'-diphospho)-2-C-methyl-D-erythritol. 2-C-Methyl-D-erythritol 4-phosphate + CTP <=> 4-(Cytidine 5'-diphospho)-2-C-methyl-D-erythritol + Diphosphate (R05633, EC 2.7.7.60). Catalysed by 2-C-methyl-D-erythritol 4-phosphate cytidylyltransferase: LV28_03790.
Step 4: 4-(Cytidine 5'-diphospho)-2-C-methyl-D-erythritol => 2-Phospho-4-(cytidine 5'-diphospho)-2-C-methyl-D-erythritol. 4-(Cytidine 5'-diphospho)-2-C-methyl-D-erythritol + ATP <=> 2-Phospho-4-(cytidine 5'-diphospho)-2-C-methyl-D-erythritol + ADP (R05634, EC 2.7.1.148). Catalysed by 4-diphosphocytidyl-2-C-methyl-D-erythritol kinase: ipk (LV28_17050).
Step 5: 2-Phospho-4-(cytidine 5'-diphospho)-2-C-methyl-D-erythritol => 2-C-Methyl-D-erythritol 2,4-cyclodiphosphate. 2-Phospho-4-(cytidine 5'-diphospho)-2-C-methyl-D-erythritol <=> 2-C-Methyl-D-erythritol 2,4-cyclodiphosphate + CMP (R05637, EC 4.6.1.12). Catalysed by 2-C-methyl-D-erythritol 2,4-cyclodiphosphate synthase: LV28_03785.
Step 6: 2-C-Methyl-D-erythritol 2,4-cyclodiphosphate => 1-Hydroxy-2-methyl-2-butenyl 4-diphosphate. 2-C-Methyl-D-erythritol 2,4-cyclodiphosphate + 2 Reduced ferredoxin <=> 1-Hydroxy-2-methyl-2-butenyl 4-diphosphate + H2O + 2 Oxidized ferredoxin (R08689, EC 1.17.7.1). Catalysed by (E)-4-hydroxy-3-methylbut-2-enyl-diphosphate synthase: ispG (LV28_24320). Alternatively: 1-Hydroxy-2-methyl-2-butenyl 4-diphosphate + H2O + Oxidized flavodoxin <=> 2-C-Methyl-D-erythritol 2,4-cyclodiphosphate + Reduced flavodoxin (R10859, EC 1.17.7.3). Catalysed by (E)-4-hydroxy-3-methylbut-2-enyl-diphosphate synthase: ispG.
Step 7: 1-Hydroxy-2-methyl-2-butenyl 4-diphosphate => Isopentenyl diphosphate. 1-Hydroxy-2-methyl-2-butenyl 4-diphosphate + 2 Reduced ferredoxin + 2 H+ <=> Isopentenyl diphosphate + 2 Oxidized ferredoxin + H2O (R05884, EC 1.17.7.4). Catalysed by 4-hydroxy-3-methylbut-2-en-1-yl diphosphate reductase: ispH (LV28_08830), LV28_21740.
Step 8: Isopentenyl diphosphate <=> Dimethylallyl diphosphate. Reaction R01123. No gene is listed for this step.

Reaction sequence 2 (genes listed for only part of it)
Step 1: Dimethylallyl diphosphate + Isopentenyl diphosphate => Geranyl diphosphate. Dimethylallyl diphosphate + Isopentenyl diphosphate <=> Diphosphate + Geranyl diphosphate (R01658, EC 2.5.1.1). Catalysed by farnesyl diphosphate synthase: LV28_05605.
Step 2: Geranyl diphosphate + Isopentenyl diphosphate => trans,trans-Farnesyl diphosphate. Geranyl diphosphate + Isopentenyl diphosphate <=> Diphosphate + trans,trans-Farnesyl diphosphate (R02003, EC 2.5.1.10). Catalysed by farnesyl diphosphate synthase: LV28_05605.
Step 3: trans,trans-Farnesyl diphosphate + Isopentenyl diphosphate => Geranylgeranyl diphosphate. Reaction R02061. No gene is listed for this step.

Further reactions
* Acetyl-CoA <=> Acetoacetyl-CoA. 2 Acetyl-CoA <=> CoA + Acetoacetyl-CoA (R00238, EC 2.3.1.9). Catalysed by acetyl-CoA C-acetyltransferase: LV28_03540, LV28_03855, LV28_03880, LV28_08320, LV28_14895, LV28_16380, LV28_17390.
* trans-Anhydromevalonate 5-phosphate => Isopentenyl phosphate. trans-Anhydromevalonate 5-phosphate <=> Isopentenyl phosphate + CO2 (R12895, EC 4.1.1.126). Catalysed by flavin prenyltransferase: LV28_11790.
* 1-Hydroxy-2-methyl-2-butenyl 4-diphosphate => Dimethylallyl diphosphate. Dimethylallyl diphosphate + 2 Oxidized ferredoxin + H2O <=> 1-Hydroxy-2-methyl-2-butenyl 4-diphosphate + 2 Reduced ferredoxin + 2 H+ (R08210, EC 1.17.7.4). Catalysed by 4-hydroxy-3-methylbut-2-en-1-yl diphosphate reductase: ispH, LV28_21740.
* trans,trans-Farnesyl diphosphate => di-trans,poly-cis-Undecaprenyl diphosphate. trans,trans-Farnesyl diphosphate + 8 Isopentenyl diphosphate <=> di-trans,poly-cis-Undecaprenyl diphosphate + 8 Diphosphate (R06447, EC 2.5.1.31). Catalysed by undecaprenyl diphosphate synthase: LV28_00995.
* trans,trans-Farnesyl diphosphate => all-trans-Octaprenyl diphosphate. trans,trans-Farnesyl diphosphate + 5 Isopentenyl diphosphate <=> all-trans-Octaprenyl diphosphate + 5 Diphosphate (R09248, EC 2.5.1.90). Catalysed by octaprenyl-diphosphate synthase: LV28_11325.
* S-Farnesyl protein => Protein C-terminal S-farnesyl-L-cysteine. S-Farnesyl protein + H2O <=> Protein C-terminal S-farnesyl-L-cysteine + Peptide (R09845, EC 3.4.24.84). Catalysed by STE24 endopeptidase: LV28_23010.

The pathway described above: Terpenoid backbone biosynthesis - Pandoraea pnomenusa DSM 16536
KEGG pathway ppnm00900
Class: Metabolism > Metabolism of terpenoids and polyketides

Terpenoids, also known as isoprenoids, are a large class of natural products consisting of isoprene (C5) units. There are two biosynthetic pathways, the mevalonate pathway and the non-mevalonate pathway or the MEP/DOXP pathway, for the terpenoid building blocks: isopentenyl diphosphate (IPP) and dimethylallyl diphosphate (DMAPP). The action of prenyltransferases then generates higher-order building blocks: geranyl diphosphate (GPP), farsenyl diphosphate (FPP), and geranylgeranyl diphosphate (GGPP), which are the precursors of monoterpenoids (C10), sesquiterpenoids (C15), and diterpenoids (C20), respectively. Condensation of these building blocks gives rise to the precursors of sterols (C30) and carotenoids (C40). The MEP/DOXP pathway is absent in higher animals and fungi, but in green plants the MEP/DOXP and mevalonate pathways co-exist in separate cellular compartments. The MEP/DOXP pathway, operating in the plastids, is responsible for the formation of essential oil monoterpenes and linalyl acetate, some sesquiterpenes, diterpenes, and carotenoids and phytol. The mevalonate pathway, operating in the cytosol, gives rise to triterpenes, sterols, and most sesquiterpenes.
